Pathway: Metabolic pathways - Burkholderia cenocepacia J2315 (part 8 of 11)
KEGG pathway bcj01100
Organism: Burkholderia cenocepacia J2315 (Prokaryotes > Bacteria > Betaproteobacteria > Burkholderia)
Genes are placed on KEGG's reference pathway by orthology. The organism may not use every step.

## Further reactions
  Pyruvate <=> D-Alanine. D-Amino acid + Pyruvate <=> 2-Oxo acid + D-Alanine (R01344, EC 2.6.1.21). Catalysed by D-alanine transaminase: BCAL0705.
  Pyruvate <=> Mercaptopyruvate. Mercaptopyruvate + Thioredoxin <=> Hydrogen sulfide + Pyruvate + Thioredoxin disulfide (R03105, EC 2.8.1.2). Catalysed by thiosulfate/3-mercaptopyruvate sulfurtransferase: BCAM0907.
  L-Cysteine <=> D-Cysteine (R00903, EC 5.1.1.10). Catalysed by amino-acid racemase: BCAL2215.
  Pyruvate <=> Acetate. Pyruvate + Ubiquinone + H2O <=> Acetate + Ubiquinol + CO2 (R03145, EC 1.2.5.1). Catalysed by pyruvate dehydrogenase (quinone): poxB (BCAM0387), BCAS0485.
  L-Cysteine + [Enzyme]-cysteine <=> [Enzyme]-S-sulfanylcysteine. [Enzyme]-cysteine + L-Cysteine <=> [Enzyme]-S-sulfanylcysteine + L-Alanine (R07460, EC 2.8.1.7). Catalysed by cysteine desulfurase: iscS (BCAL2198), BCAM0459, BCAM0732.
  Sulfoacetaldehyde <=> Acetyl phosphate. Sulfoacetaldehyde + Orthophosphate <=> Acetyl phosphate + Sulfite (R05651, EC 2.3.3.15). Catalysed by sulfoacetaldehyde acetyltransferase: xsc (BCAM1182).
  Taurine <=> Sulfoacetaldehyde. Taurine + H2O + 2 Ferricytochrome c <=> Sulfoacetaldehyde + Ammonia + 2 Ferrocytochrome c + 2 H+ (R01685, EC 1.4.2.-). Catalysed by taurine dehydrogenase small subunit: BCAM1183; taurine dehydrogenase large subunit: puuB (BCAM1172).
  Pyruvate <=> (R)-Lactate. (R)-Lactate + Quinone <=> Pyruvate + Hydroquinone (R11591, EC 1.1.5.12). Catalysed by D-lactate dehydrogenase (quinone): dld.
  Phosphoenolpyruvate <=> Pyruvate. Nucleoside triphosphate + Pyruvate <=> NDP + Phosphoenolpyruvate (R02320, EC 2.7.1.40). Catalysed by pyruvate kinase: pykA.
  Oxaloacetate <=> L-Aspartate. L-Aspartate + H2O + Oxygen <=> Oxaloacetate + Ammonia + Hydrogen peroxide (R00357, EC 1.4.3.16). Catalysed by L-aspartate oxidase: nadB.
  Glyoxylate <=> Glycolate. Glycolate + NAD+ <=> Glyoxylate + NADH + H+ (R00717, EC 1.1.1.29). Catalysed by glycerate dehydrogenase: hprA.
  2-Oxoglutarate <=> Succinyl-CoA. 2-Oxoglutarate + CoA + NAD+ <=> Succinyl-CoA + CO2 + NADH + H+ (R08549, EC 1.2.1.105). Catalysed by 2-oxoglutarate dehydrogenase E1 component: sucA; dihydrolipoyl dehydrogenase: lpdV, odhL, BCAL2207; 2-oxoglutarate dehydrogenase E2 component (dihydrolipoamide succinyltransferase): sucB.
  D-Glutamate <=> D-Glutamine. D-Glutamine + H2O <=> D-Glutamate + Ammonia (R01579, EC 3.5.1.2). Catalysed by glutaminase: glsA.
  L-Glutamine <=> D-Glutamine (R00579, EC 5.1.1.10). Catalysed by amino-acid racemase: BCAL2215.
  (3S)-Citramalyl-CoA <=> (S)-2-Methylmalate. Succinyl-CoA + (S)-2-Methylmalate <=> Succinate + (3S)-Citramalyl-CoA (R03154, EC 2.8.3.22). Catalysed by itaconate CoA-transferase: BCAS0021.
  trans,trans-Farnesyl diphosphate <=> Squalene. 2 trans,trans-Farnesyl diphosphate + NADPH + H+ <=> Squalene + 2 Diphosphate + NADP+ (R06223, EC 2.5.1.21). Catalysed by farnesyl-diphosphate farnesyltransferase: BCAM1397A.
  Long-chain acyl-[acyl-carrier protein] <=> 5'-Methylthioadenosine. Acyl-[acyl-carrier protein] + S-Adenosyl-L-methionine <=> Acyl-carrier protein + 5'-Methylthioadenosine + N-Acyl-L-homoserine lactone (R08940, EC 2.3.1.184). Catalysed by acyl homoserine lactone synthase: cepI (BCAM1870); acyl homoserine lactone synthase: cciI (BCAM0239a).
  Succinate semialdehyde <=> 2,4-Dihydroxyhept-2-enedioate. Succinate semialdehyde + Pyruvate <=> 2,4-Dihydroxyhept-2-enedioate (R01647, EC 4.1.2.52). Catalysed by 4-hydroxy-2-oxoheptanedioate aldolase: hpaI (BCAM1372).
  2-Methylpropanoyl-CoA <=> 2-Methylprop-2-enoyl-CoA. 2-Methylpropanoyl-CoA + Acceptor <=> 2-Methylprop-2-enoyl-CoA + Reduced acceptor (R02661, EC 1.3.8.7). Catalysed by acyl-CoA dehydrogenase: BCAL1720, BCAM0142, BCAM0255, BCAM1346, BCAS0020, BCAS0208.
  2-Methylprop-2-enoyl-CoA <=> (S)-3-Hydroxyisobutyryl-CoA. 2-Methylprop-2-enoyl-CoA + H2O <=> (S)-3-Hydroxyisobutyryl-CoA (R04224, EC 4.2.1.17). Catalysed by enoyl-CoA hydratase: paaF.
  (S)-3-Hydroxyisobutyrate <=> (S)-Methylmalonate semialdehyde. (S)-3-Hydroxyisobutyrate + NAD+ <=> (S)-Methylmalonate semialdehyde + NADH + H+ (R05066, EC 1.1.1.31). Catalysed by 3-hydroxyisobutyrate dehydrogenase: BCAL2056, mmsB (BCAM1150), mmsB (BCAM2193).
  (S)-Methylmalonate semialdehyde <=> Propanoyl-CoA. (S)-Methylmalonate semialdehyde + CoA + NAD+ <=> Propanoyl-CoA + CO2 + NADH + H+ (R00935, EC 1.2.1.27). Catalysed by malonate-semialdehyde dehydrogenase (acetylating) / methylmalonate-semialdehyde dehydrogenase: msdA, BCAM1151, BCAM1442, mmsA.
  (S)-Methylmalonate semialdehyde <=> Methylmalonate. (S)-Methylmalonate semialdehyde + NAD+ + H2O <=> Methylmalonate + NADH + H+ (R03869, EC 1.2.1.3). Catalysed by aldehyde dehydrogenase (NAD+): BCAL1831, BCAL2623, BCAS0138, BCAS0277, BCAS0396.
  (S)-Methylmalonate semialdehyde <=> L-3-Aminoisobutanoate. L-Alanine + (S)-Methylmalonate semialdehyde <=> Pyruvate + L-3-Aminoisobutanoate (R04187, EC 2.6.1.18). Catalysed by beta-alanine--pyruvate transaminase: BCAM1441.
  2-Methylpropanoyl-CoA <=> [Dihydrolipoyllysine-residue (2-methylpropanoyl)transferase] S-(2-methylpropanoyl)dihydrolipoyllysine. 2-Methylpropanoyl-CoA + Enzyme N6-(dihydrolipoyl)lysine <=> CoA + [Dihydrolipoyllysine-residue (2-methylpropanoyl)transferase] S-(2-methylpropanoyl)dihydrolipoyllysine (R02662, EC 2.3.1.168). Catalysed by 2-oxoisovalerate dehydrogenase E2 component (dihydrolipoyl transacylase): bkdB.
  D-Phenylalanine <=> Phenylpyruvate. D-Phenylalanine + H2O + Quinone <=> Phenylpyruvate + Ammonia + Hydroquinone (R01374, EC 1.4.5.1). Catalysed by D-amino-acid dehydrogenase: BCAL0293, dadA (BCAL2933).
  Phenylpyruvate <=> 2-Hydroxyphenylacetate. Phenylpyruvate + Oxygen <=> 2-Hydroxyphenylacetate + CO2 (R01372, EC 1.13.11.27). Catalysed by 4-hydroxyphenylpyruvate dioxygenase: hppD, BCAM1522.
  D-Phenylalanine <=> Phenylpyruvate. D-Phenylalanine + 2-Oxoglutarate <=> Phenylpyruvate + D-Glutamate (R01582, EC 2.6.1.21). Catalysed by D-alanine transaminase: BCAL0705.
  2-Phenylacetamide <=> Phenylacetic acid. 2-Phenylacetamide + H2O <=> Phenylacetic acid + Ammonia (R02540, EC 3.5.1.4). Catalysed by amidase: BCAL0148, BCAM0538, BCAM0641, amiE (BCAM1315), BCAM1544, BCAM1828.
  Phenylacetic acid <=> Phenylacetaldehyde. Phenylacetaldehyde + NAD+ + H2O <=> Phenylacetic acid + NADH + H+ (R02536, EC 1.2.1.39). Catalysed by phenylacetaldehyde dehydrogenase: feaB (BCAM1979), BCAM2298.
  Benzene-1,2,4-triol <=> 2-Maleylacetate. Benzene-1,2,4-triol + Oxygen <=> 2-Maleylacetate (R03891, EC 1.13.11.37). Catalysed by hydroxyquinol 1,2-dioxygenase: BCAL1342.
  Benzene-1,2,4-triol <=> 3-Hydroxy-cis,cis-muconate. Benzene-1,2,4-triol + Oxygen <=> 3-Hydroxy-cis,cis-muconate (R04061, EC 1.13.11.37). Catalysed by hydroxyquinol 1,2-dioxygenase: BCAL1342.
  2,5-Dihydroxybenzoate <=> Maleylpyruvate. 2,5-Dihydroxybenzoate + Oxygen <=> Maleylpyruvate (R02656, EC 1.13.11.4). Catalysed by gentisate 1,2-dioxygenase: mhbD (BCAM1271).
  3-Fumarylpyruvate <=> Fumarate + Pyruvate. 3-Fumarylpyruvate + H2O <=> Fumarate + Pyruvate (R01085, EC 3.7.1.20). Catalysed by fumarylpyruvate hydrolase: mhbH (BCAM1272), BCAM1692.
  L-Phenylalanine <=> N-Acetyl-L-phenylalanine. Acetyl-CoA + L-Phenylalanine <=> CoA + N-Acetyl-L-phenylalanine (R00693, EC 2.3.1.53). Catalysed by L-phenylalanine/L-methionine N-acetyltransferase: BCAM2719.
  L-Phenylalanine <=> 2-Phenylacetamide. L-Phenylalanine + Oxygen <=> 2-Phenylacetamide + CO2 (R00698, EC 1.11.1.21). Catalysed by catalase-peroxidase: katB (BCAL3299), katA (BCAM2107).
  L-Phenylalanine <=> L-Tyrosine. Tetrahydrobiopterin + L-Phenylalanine + Oxygen <=> Dihydrobiopterin + L-Tyrosine + H2O (R01795, EC 1.14.16.1). Catalysed by phenylalanine-4-hydroxylase: phhA (BCAL0010).
  4-Hydroxyphenylacetaldehyde <=> 4-Hydroxyphenylacetate. 4-Hydroxyphenylacetaldehyde + NAD+ + H2O <=> 4-Hydroxyphenylacetate + NADH + H+ (R02695, EC 1.2.1.39). Catalysed by phenylacetaldehyde dehydrogenase: feaB, BCAM2298.
  4-Hydroxyphenylacetate <=> 3,4-Dihydroxyphenylacetate. 4-Hydroxyphenylacetate + Oxygen + NADH + H+ <=> 3,4-Dihydroxyphenylacetate + NAD+ + H2O (R02698, EC 1.14.14.9). Catalysed by 4-hydroxyphenylacetate 3-monooxygenase: BCAM0734; flavin reductase (NADH): BCAM0638, hpaC.
  Mandelonitrile <=> Prunasin. Prunasin + H2O <=> Mandelonitrile + D-Glucose (R02558, EC 3.2.1.21). Catalysed by beta-glucosidase: BCAL2619, BCAM1326.
  Prunasin <=> Amygdalin. Prunasin + D-Glucose <=> Amygdalin + H2O (R02985, EC 3.2.1.21). Catalysed by beta-glucosidase: BCAL2619, BCAM1326.
  Quercetin <=> Isoquercitrin. Isoquercitrin + H2O <=> Quercetin + beta-D-Glucose (R13065, EC 3.2.1.21). Catalysed by beta-glucosidase: BCAL2619, BCAM1326.
  Feruloyl-CoA <=> 4-Hydroxy-3-methoxyphenyl-beta-hydroxypropanoyl-CoA. Feruloyl-CoA + H2O <=> 4-Hydroxy-3-methoxyphenyl-beta-hydroxypropanoyl-CoA (R05772, EC 4.1.2.61). Catalysed by feruloyl-CoA hydratase/lyase: BCAM2793.
  4-Hydroxy-3-methoxyphenyl-beta-hydroxypropanoyl-CoA <=> 4-Hydroxy-3-methoxy-benzaldehyde. 4-Hydroxy-3-methoxyphenyl-beta-hydroxypropanoyl-CoA <=> 4-Hydroxy-3-methoxy-benzaldehyde + Acetyl-CoA (R05773, EC 4.1.2.61). Catalysed by feruloyl-CoA hydratase/lyase: BCAM2793.
  4-Hydroxy-3-methoxy-benzaldehyde <=> Vanillate. 4-Hydroxy-3-methoxy-benzaldehyde + NAD+ + H2O <=> Vanillate + NADH + H+ (R05699, EC 1.2.1.67). Catalysed by vanillin dehydrogenase: BCAM2792.
  Ferulate <=> Feruloyl-CoA. Ferulate + CoA + ATP <=> Feruloyl-CoA + Products of ATP breakdown (R05744, EC 6.2.1.34). Catalysed by trans-feruloyl-CoA synthase: BCAL0046, fcs (BCAM2791).
  4-Coumaryl alcohol <=> p-Hydroxyphenyl lignin (R04007, EC 1.11.1.21). Catalysed by catalase-peroxidase: katB, katA.
  Coniferyl alcohol <=> Guaiacyl lignin (R02596, EC 1.11.1.21). Catalysed by catalase-peroxidase: katB, katA.
  Sinapyl alcohol <=> Syringyl lignin (R03919, EC 1.11.1.21). Catalysed by catalase-peroxidase: katB, katA.
  Itaconate <=> Itaconyl-CoA. ATP + Itaconate + CoA <=> ADP + Orthophosphate + Itaconyl-CoA (R02404, EC 6.2.1.5). Catalysed by succinyl-CoA synthetase alpha subunit: sucD; succinyl-CoA synthetase beta subunit: sucC.
  Itaconate <=> Itaconyl-CoA. Succinyl-CoA + Itaconate <=> Succinate + Itaconyl-CoA (R02407, EC 2.8.3.-). Catalysed by itaconate CoA-transferase: BCAS0021.
  2-Aminomuconate <=> gamma-Oxalocrotonate. 2-Aminomuconate + H2O <=> gamma-Oxalocrotonate + Ammonia (R03887, EC 3.5.99.5). Catalysed by 2-aminomuconate deaminase: nbaF (BCAM2131).
  Glycerone phosphate <=> Methylglyoxal. Glycerone phosphate <=> Methylglyoxal + Orthophosphate (R01016, EC 4.2.3.3). Catalysed by methylglyoxal synthase: mgsA (BCAL2385).
  2-Deoxy-5-keto-D-gluconic acid 6-phosphate <=> 2-Deoxy-5-keto-D-gluconic acid. 2-Deoxy-5-keto-D-gluconic acid + ATP <=> 2-Deoxy-5-keto-D-gluconic acid 6-phosphate + ADP (R05661, EC 2.7.1.92). Catalysed by 5-dehydro-2-deoxygluconokinase: BCAL1430.
  D-Ribulose 5-phosphate <=> D-Ribulose. ATP + D-Ribulose <=> ADP + D-Ribulose 5-phosphate (R01526, EC 2.7.1.16). Catalysed by ribulokinase: BCAM2014.
  GTP <=> Guanosine 3'-diphosphate 5'-triphosphate. ATP + GTP <=> AMP + Guanosine 3'-diphosphate 5'-triphosphate (R00429, EC 2.7.6.5). Catalysed by GTP pyrophosphokinase: relA (BCAL1480); GTP diphosphokinase / guanosine-3',5'-bis(diphosphate) 3'-diphosphatase: spoT (BCAL3010), BCAS0746.
  Guanosine 3'-diphosphate 5'-triphosphate <=> Guanosine 3',5'-bis(diphosphate). Guanosine 3'-diphosphate 5'-triphosphate + H2O <=> Guanosine 3',5'-bis(diphosphate) + Orthophosphate (R03409, EC 3.6.1.11, 3.6.1.40). Catalysed by exopolyphosphatase / guanosine-5'-triphosphate,3'-diphosphate pyrophosphatase: BCAL1278.
  Guanosine 3',5'-bis(diphosphate) <=> GDP. Guanosine 3',5'-bis(diphosphate) + H2O <=> GDP + Diphosphate (R00336, EC 3.1.7.2). Catalysed by GTP diphosphokinase / guanosine-3',5'-bis(diphosphate) 3'-diphosphatase: spoT, BCAS0746.
  GDP <=> GTP. GTP + Pyruvate <=> GDP + Phosphoenolpyruvate (R00430, EC 2.7.1.40). Catalysed by pyruvate kinase: pykA.
  Guanine <=> GMP. GMP + Diphosphate <=> Guanine + 5-Phospho-alpha-D-ribose 1-diphosphate (R01229, EC 2.4.2.8). Catalysed by hypoxanthine phosphoribosyltransferase: BCAL3434.
  Xanthine <=> Xanthosine 5'-phosphate. Xanthosine 5'-phosphate + Diphosphate <=> Xanthine + 5-Phospho-alpha-D-ribose 1-diphosphate (R02142, EC 2.4.2.8). Catalysed by hypoxanthine phosphoribosyltransferase: BCAL3434.
  Xanthosine 5'-phosphate <=> Xanthosine. Xanthosine 5'-phosphate + H2O <=> Xanthosine + Orthophosphate (R02719, EC 3.1.3.5). Catalysed by 5'/3'-nucleotidase: BCAL1895, BCAM0366.
  Xanthosine <=> Xanthine. Xanthosine + Orthophosphate <=> Xanthine + alpha-D-Ribose 1-phosphate (R02297, EC 2.4.2.1). Catalysed by purine/pyrimidine-nucleoside phosphorylase: BCAM1727.
  dGTP <=> dGMP. dGTP + H2O <=> dGMP + Diphosphate (R01855, EC 3.6.1.-). Catalysed by XTP/dITP diphosphohydrolase: BCAL3015.
  dGTP <=> Deoxyguanosine. dGTP + H2O <=> Deoxyguanosine + Triphosphate (R01856, EC 3.1.5.1). Catalysed by dGTPase: BCAL0281.
  Deoxyguanosine <=> dGMP. dGMP + H2O <=> Deoxyguanosine + Orthophosphate (R01968, EC 3.1.3.5). Catalysed by 5'/3'-nucleotidase: BCAL1895, BCAM0366.
  Dihydrofolate <=> Folate. Dihydrofolate + NAD+ <=> Folate + NADH + H+ (R02235, EC 1.5.1.3). Catalysed by dihydrofolate reductase: dfrA.
  Folate <=> Tetrahydrofolate. Tetrahydrofolate + 2 NAD+ <=> Folate + 2 NADH + 2 H+ (R00937, EC 1.5.1.3). Catalysed by dihydrofolate reductase: dfrA.
  Tetrahydrofolate <=> 10-Formyltetrahydrofolate. 10-Formyltetrahydrofolate + H2O <=> Formate + Tetrahydrofolate (R00944, EC 3.5.1.10). Catalysed by formyltetrahydrofolate deformylase: BCAL0823, purU (BCAM2315).
  Folinic acid <=> 5,10-Methenyltetrahydrofolate. ATP + Folinic acid + H+ <=> ADP + Orthophosphate + 5,10-Methenyltetrahydrofolate (R02301, EC 6.3.3.2). Catalysed by 5-formyltetrahydrofolate cyclo-ligase: BCAL0554.
  Tetrahydrofolate <=> 10-Formyltetrahydrofolate. L-Methionyl-tRNA + 10-Formyltetrahydrofolate <=> Tetrahydrofolate + N-Formylmethionyl-tRNA (R03940, EC 2.1.2.9). Catalysed by methionyl-tRNA formyltransferase: fmt (BCAL0466), BCAL1933.
  Tetrahydrofolate <=> 5,10-Methenyltetrahydrofolate. 5'-Phosphoribosylglycinamide + 5,10-Methenyltetrahydrofolate + H2O <=> 5'-Phosphoribosyl-N-formylglycinamide + Tetrahydrofolate (R04326, EC 2.1.2.2). Catalysed by phosphoribosylglycinamide formyltransferase 1: purN.
  Folate <=> Tetrahydrofolate. Tetrahydrofolate + 2 NADP+ <=> Folate + 2 NADPH + 2 H+ (R00940, EC 1.5.1.3). Catalysed by dihydrofolate reductase: dfrA.
  Dihydrofolate <=> Folate. Dihydrofolate + NADP+ <=> Folate + NADPH + H+ (R02236, EC 1.5.1.3). Catalysed by dihydrofolate reductase: dfrA.
  L-Methionine <=> Methanethiol. O-Acetyl-L-homoserine + Methanethiol <=> L-Methionine + Acetate (R00651, EC 2.5.1.49). Catalysed by O-acetylhomoserine (thiol)-lyase: BCAM0721.
  Methanethiol <=> Hydrogen sulfide. Methanethiol + Oxygen + H2O <=> Hydrogen sulfide + Formaldehyde + Hydrogen peroxide (R01851, EC 1.8.3.4). Catalysed by methanethiol oxidase: BCAL2786.
  Thiosulfate <=> Sulfite. Thiosulfate + Cyanide ion <=> Sulfite + Thiocyanate (R01931, EC 2.8.1.1). Catalysed by thiosulfate/3-mercaptopyruvate sulfurtransferase: BCAM0907.
  P1,P4-Bis(5'-adenosyl)tetraphosphate <=> ADP. P1,P4-Bis(5'-adenosyl)tetraphosphate + H2O <=> 2 ADP (R00125, EC 3.6.1.41). Catalysed by bis(5'-nucleosyl)-tetraphosphatase (symmetrical): apaH (BCAL3136).
  AMP <=> Adenine. AMP + H2O <=> Adenine + D-Ribose 5-phosphate (R00182, EC 3.2.2.4). Catalysed by AMP nucleosidase: BCAM0901.
  AMP <=> Adenosine. ATP + Adenosine <=> ADP + AMP (R00185, EC 2.7.1.20). Catalysed by adenosine kinase: BCAL3425.
  Adenosine <=> Adenine. Adenosine + Orthophosphate <=> Adenine + alpha-D-Ribose 1-phosphate (R01561, EC 2.4.2.1). Catalysed by purine-nucleoside/S-methyl-5'-thioadenosine phosphorylase / adenosine deaminase: BCAL1864; purine/pyrimidine-nucleoside phosphorylase: BCAM1727.
  AMP <=> Adenine. AMP + Diphosphate <=> Adenine + 5-Phospho-alpha-D-ribose 1-diphosphate (R00190, EC 2.4.2.7). Catalysed by adenine phosphoribosyltransferase: BCAL0820.
  3',5'-Cyclic AMP <=> AMP. 3',5'-Cyclic AMP + H2O <=> AMP (R00191, EC 3.1.4.53). Catalysed by 3',5'-cyclic-AMP phosphodiesterase: BCAL1112, BCAS0267a.
  dATP <=> dADP. dATP + Pyruvate <=> dADP + Phosphoenolpyruvate (R01138, EC 2.7.1.40). Catalysed by pyruvate kinase: pykA.
  dADP <=> dAMP. ATP + dAMP <=> ADP + dADP (R01547, EC 2.7.4.3). Catalysed by adenylate kinase: adk.
  dAMP <=> Deoxyadenosine. dAMP + H2O <=> Deoxyadenosine + Orthophosphate (R02088, EC 3.1.3.5). Catalysed by 5'/3'-nucleotidase: BCAL1895, BCAM0366.
  Sulfite <=> Sulfate. Sulfite + Quinone + H2O <=> Sulfate + Hydroquinone (R11487, EC 1.8.5.6). Catalysed by sulfite dehydrogenase (quinone) subunit SoeA: BCAM1174; sulfite dehydrogenase (quinone) subunit SoeB: BCAM1175; sulfite dehydrogenase (quinone) subunit SoeC: dmsC (BCAM1176).
  Dimethyl sulfone <=> Methanesulfonic acid. Dimethyl sulfone + 2 Reduced FMN + 2 Oxygen <=> Methanesulfonic acid + Formaldehyde + 2 FMN + 2 H2O (R10203, EC 1.14.14.35). Catalysed by dimethylsulfone monooxygenase: BCAS0054.
  Methanesulfonic acid <=> Sulfite. Methanesulfonic acid + Reduced FMN + Oxygen <=> FMN + Sulfite + H2O + Formaldehyde (R10206, EC 1.14.14.34, 1.14.14.5). Catalysed by FMN reductase: BCAM2415, msuE (BCAS0053); alkanesulfonate monooxygenase: ssuD (BCAL1619), BCAM0557, BCAM1391, BCAM1565.
  L-Methionine <=> L-Methionine S-oxide. L-Methionine + Thioredoxin disulfide + H2O <=> L-Methionine S-oxide + Thioredoxin (R02025, EC 1.8.4.14). Catalysed by L-methionine (R)-S-oxide reductase: BCAL1026, BCAL2846.
  Cob(I)yrinate a,c diamide <=> Adenosyl cobyrinate a,c diamide. Cob(I)yrinate a,c diamide + ATP <=> Adenosyl cobyrinate a,c diamide + Triphosphate (R05220, EC 2.5.1.17). Catalysed by cob(I)alamin adenosyltransferase: BCAL3286; cob(I)alamin adenosyltransferase: cobO.
  1-(5'-Phosphoribosyl)-5-amino-4-imidazolecarboxamide <=> 5-Amino-4-imidazolecarboxyamide. 1-(5'-Phosphoribosyl)-5-amino-4-imidazolecarboxamide + Diphosphate <=> 5-Amino-4-imidazolecarboxyamide + 5-Phospho-alpha-D-ribose 1-diphosphate (R04378, EC 2.4.2.7). Catalysed by adenine phosphoribosyltransferase: BCAL0820.
  Hypoxanthine <=> Adenine. Adenine + H2O <=> Hypoxanthine + Ammonia (R01244, EC 3.5.4.2). Catalysed by adenine deaminase: add (BCAL2989).
  IMP <=> Hypoxanthine. IMP + Diphosphate <=> Hypoxanthine + 5-Phospho-alpha-D-ribose 1-diphosphate (R01132, EC 2.4.2.8). Catalysed by hypoxanthine phosphoribosyltransferase: BCAL3434.
  Dimethylallyl diphosphate <=> tRNA containing 6-isopentenyladenosine. Dimethylallyl diphosphate + tRNA adenine <=> Diphosphate + tRNA containing 6-isopentenyladenosine (R01122, EC 2.5.1.75). Catalysed by tRNA dimethylallyltransferase: miaA (BCAL3257).
  3-Methyl-2-oxobutanoic acid <=> L-Valine. L-Valine + Pyruvate <=> 3-Methyl-2-oxobutanoic acid + L-Alanine (R01215, EC 2.6.1.66). Catalysed by alanine-synthesizing transaminase: BCAL1927.
  3-Methyl-2-oxobutanoic acid <=> [Dihydrolipoyllysine-residue (2-methylpropanoyl)transferase] S-(2-methylpropanoyl)dihydrolipoyllysine. 3-Methyl-2-oxobutanoic acid + Enzyme N6-(lipoyl)lysine <=> [Dihydrolipoyllysine-residue (2-methylpropanoyl)transferase] S-(2-methylpropanoyl)dihydrolipoyllysine + CO2 (R01701, EC 1.2.4.4). Catalysed by 2-oxoisovalerate dehydrogenase E1 component subunit alpha: bkdA1; 2-oxoisovalerate dehydrogenase E1 component subunit beta: bkdA2.
  2-Oxobutanoate <=> 2-(alpha-Hydroxypropyl)thiamine diphosphate. 2-Oxobutanoate + Thiamin diphosphate <=> 2-(alpha-Hydroxypropyl)thiamine diphosphate + CO2 (R10996, EC 1.2.4.4). Catalysed by 2-oxoisovalerate dehydrogenase E1 component subunit alpha: bkdA1; 2-oxoisovalerate dehydrogenase E1 component subunit beta: bkdA2.
  2-(alpha-Hydroxypropyl)thiamine diphosphate <=> Enzyme N6-(S-propyldihydrolipoyl)lysine. 2-(alpha-Hydroxypropyl)thiamine diphosphate + Enzyme N6-(lipoyl)lysine <=> Enzyme N6-(S-propyldihydrolipoyl)lysine + Thiamin diphosphate (R10997, EC 1.2.4.4). Catalysed by 2-oxoisovalerate dehydrogenase E1 component subunit alpha: bkdA1; 2-oxoisovalerate dehydrogenase E1 component subunit beta: bkdA2.
  (S)-3-Methyl-2-oxopentanoic acid <=> [Dihydrolipoyllysine-residue (2-methylpropanoyl)transferase] S-(2-methylbutanoyl)dihydrolipoyllysine. (S)-3-Methyl-2-oxopentanoic acid + Enzyme N6-(lipoyl)lysine <=> [Dihydrolipoyllysine-residue (2-methylpropanoyl)transferase] S-(2-methylbutanoyl)dihydrolipoyllysine + CO2 (R04225, EC 1.2.4.4). Catalysed by 2-oxoisovalerate dehydrogenase E1 component subunit alpha: bkdA1; 2-oxoisovalerate dehydrogenase E1 component subunit beta: bkdA2.
  (S)-2-Methylbutanoyl-CoA <=> [Dihydrolipoyllysine-residue (2-methylpropanoyl)transferase] S-(2-methylbutanoyl)dihydrolipoyllysine. (S)-2-Methylbutanoyl-CoA + Enzyme N6-(dihydrolipoyl)lysine <=> CoA + [Dihydrolipoyllysine-residue (2-methylpropanoyl)transferase] S-(2-methylbutanoyl)dihydrolipoyllysine (R03174, EC 2.3.1.168). Catalysed by 2-oxoisovalerate dehydrogenase E2 component (dihydrolipoyl transacylase): bkdB.
  alpha-D-Glucose <=> D-Fructose (R00878, EC 5.3.1.5). Catalysed by xylose isomerase: xylA (BCAS0355).
  D-Fructose <=> D-Fructose 6-phosphate. ATP + D-Fructose <=> ADP + D-Fructose 6-phosphate (R00760, EC 2.7.1.4). Catalysed by fructokinase: BCAL0618, BCAL1547, scrK (BCAL2810).
  D-Fructose 1-phosphate <=> Glycerone phosphate. D-Fructose 1-phosphate <=> Glycerone phosphate + D-Glyceraldehyde (R02568, EC 4.1.2.13). Catalysed by fructose-bisphosphate aldolase, class II: cbbA.
  D-Mannose <=> D-Mannose 6-phosphate. Protein N(pi)-phospho-L-histidine + D-Mannose <=> Protein histidine + D-Mannose 6-phosphate (R02630, EC 2.7.1.191). Catalysed by mannose PTS system EIIA component: BCAL0734.
  alpha-D-Glucose <=> beta-D-Glucose (R01602, EC 5.1.3.3). Catalysed by aldose 1-epimerase: BCAL3401, BCAM0765, BCAS0353.
  beta-D-Glucose <=> beta-D-Glucose 6-phosphate. ATP + beta-D-Glucose <=> ADP + beta-D-Glucose 6-phosphate (R01600, EC 2.7.1.2). Catalysed by glucokinase: glk.
  CTP <=> CMP. CTP + H2O <=> CMP + Diphosphate (R00515, EC 3.6.1.-). Catalysed by nucleoside triphosphate pyrophosphatase: BCAL2394.
  CMP <=> Cytidine. CMP + H2O <=> Cytidine + Orthophosphate (R00511, EC 3.1.3.5). Catalysed by 5'/3'-nucleotidase: BCAL1895, BCAM0366.
  Cytidine <=> Uridine. Cytidine + H2O <=> Uridine + Ammonia (R01878, EC 3.5.4.5). Catalysed by cytidine deaminase: cdd (BCAS0728).
  Uracil <=> Cytosine. Cytosine + H2O <=> Uracil + Ammonia (R00974, EC 3.5.4.1). Catalysed by cytosine/creatinine deaminase: codA (BCAM1457).
  Cytidine <=> Cytosine. Cytidine + Orthophosphate <=> Cytosine + alpha-D-Ribose 1-phosphate (R02296, EC 2.4.2.2). Catalysed by purine/pyrimidine-nucleoside phosphorylase: BCAM1727.
  CDP <=> CMP. ATP + CMP <=> ADP + CDP (R00512, EC 2.7.4.25). Catalysed by CMP/dCMP kinase: cmk (BCAL2951).
  dCTP <=> dUTP. dCTP + H2O <=> dUTP + Ammonia (R02325, EC 3.5.4.13). Catalysed by dCTP deaminase: dcd (BCAL2642).
  dUDP <=> dUMP. ATP + dUMP <=> ADP + dUDP (R02098, EC 2.7.4.9). Catalysed by dTMP kinase: BCAL1964.
  D-Lysine <=> 6-Amino-2-oxohexanoate. D-Lysine + 2-Oxo acid <=> 6-Amino-2-oxohexanoate + D-Amino acid (R02851, EC 2.6.1.21). Catalysed by D-alanine transaminase: BCAL0705.
  L-Pipecolate <=> Delta1-Piperideine-2-carboxylate. L-Pipecolate + NAD+ <=> Delta1-Piperideine-2-carboxylate + NADH + H+ (R02201, EC 1.5.1.1). Catalysed by 1-piperideine-2-carboxylate/1-pyrroline-2-carboxylate reductase [NAD(P)H]: BCAM1485.
  L-Serine <=> D-Serine (R00589, EC 5.1.1.10). Catalysed by amino-acid racemase: BCAL2215.
  L-Serine <=> Dehydroalanine. L-Serine <=> Dehydroalanine + H2O (R00590, EC 4.3.1.17). Catalysed by L-serine dehydratase: sdaA, sdaB; L-serine/L-threonine ammonia-lyase: BCAL1228.
  L-Serine <=> 5,10-Methylenetetrahydromethanopterin. L-Serine + 5,6,7,8-Tetrahydromethanopterin <=> 5,10-Methylenetetrahydromethanopterin + Glycine + H2O (R09099, EC 2.1.2.1). Catalysed by glycine hydroxymethyltransferase: glyA.
  D-Glycerate <=> 2-Hydroxy-3-oxopropanoate. D-Glycerate + NAD+ <=> 2-Hydroxy-3-oxopropanoate + NADH + H+ (R01745, EC 1.1.1.60). Catalysed by 2-hydroxy-3-oxopropionate reductase: glxR (BCAL1951).
  D-Glycerate <=> 2-Hydroxy-3-oxopropanoate. D-Glycerate + NADP+ <=> 2-Hydroxy-3-oxopropanoate + NADPH + H+ (R01747, EC 1.1.1.60). Catalysed by 2-hydroxy-3-oxopropionate reductase: glxR.
  Chitin <=> N-Acetyl-D-glucosamine. Chitin + H2O <=> N-Acetyl-D-glucosamine + Chitin (R01206, EC 3.2.1.14). Catalysed by chitinase: BCAL1722.
  N-Acetyl-D-glucosamine <=> N-Acetyl-alpha-D-glucosamine 1-phosphate. N-Acetyl-D-glucosamine + ATP <=> N-Acetyl-alpha-D-glucosamine 1-phosphate + ADP (R08968, EC 2.7.1.162, 2.7.1.-). Catalysed by N-acetylmuramate 1-kinase: BCAL0893.
  Chitin <=> Chitobiose. Chitin + H2O <=> Chitobiose + Chitin (R02334, EC 3.2.1.14). Catalysed by chitinase: BCAL1722.
  Chitobiose <=> N-Acetyl-D-glucosamine. Chitobiose + H2O <=> 2 N-Acetyl-D-glucosamine (R00022, EC 3.2.1.52). Catalysed by beta-N-acetylhexosaminidase: nagZ2 (BCAL1010), nagZ1 (BCAL2860); hexosaminidase: BCAL0782.
  Uroporphyrinogen I <=> Coproporphyrinogen I. Uroporphyrinogen I <=> Coproporphyrinogen I + 4 CO2 (R04972, EC 4.1.1.37). Catalysed by uroporphyrinogen decarboxylase: hemE.
  Protoporphyrin <=> Magnesium protoporphyrin. ATP + Protoporphyrin + Magnesium cation + H2O <=> ADP + Orthophosphate + Magnesium protoporphyrin + 2 H+ (R03877, EC 6.6.1.1). Catalysed by magnesium chelatase subunit I: BCAL1712.
  Heme <=> Heme O. Heme + H2O + trans,trans-Farnesyl diphosphate <=> Heme O + Diphosphate (R07411, EC 2.5.1.141). Catalysed by heme o synthase: BCAL0759.
  Heme O <=> Heme A. Heme O + H2O + 2 Acceptor <=> Heme A + 2 Reduced acceptor (R07412, EC 1.17.99.9). Catalysed by heme a synthase: BCAL0758.
  L-Proline <=> 1-Pyrroline-2-carboxylate. L-Proline + NAD+ <=> 1-Pyrroline-2-carboxylate + NADH + H+ (R01246, EC 1.5.1.1). Catalysed by 1-piperideine-2-carboxylate/1-pyrroline-2-carboxylate reductase [NAD(P)H]: BCAM1485.
  L-Proline <=> 1-Pyrroline-2-carboxylate. L-Proline + NADP+ <=> 1-Pyrroline-2-carboxylate + NADPH + H+ (R01249, EC 1.5.1.1). Catalysed by 1-piperideine-2-carboxylate/1-pyrroline-2-carboxylate reductase [NAD(P)H]: BCAM1485.
  Hydroxyproline <=> L-1-Pyrroline-3-hydroxy-5-carboxylate. Hydroxyproline + NAD+ <=> L-1-Pyrroline-3-hydroxy-5-carboxylate + NADH + H+ (R03291, EC 1.5.1.2). Catalysed by pyrroline-5-carboxylate reductase: BCAL3292.
  Hydroxyproline <=> L-1-Pyrroline-3-hydroxy-5-carboxylate. Hydroxyproline + NADP+ <=> L-1-Pyrroline-3-hydroxy-5-carboxylate + NADPH + H+ (R03293, EC 1.5.1.2). Catalysed by pyrroline-5-carboxylate reductase: BCAL3292.
  L-Proline <=> D-Proline (R01255, EC 5.1.1.4). Catalysed by proline racemase: BCAM1488.
  alpha-D-Ribose 1-phosphate <=> D-Ribose 5-phosphate (R01057, EC 5.4.2.2). Catalysed by phosphomannomutase / phosphoglucomutase: manB.
  UMP <=> UTP. UTP + H2O <=> UMP + Diphosphate (R00662, EC 3.6.1.-). Catalysed by nucleoside triphosphate pyrophosphatase: BCAL2394.
  UMP <=> Uridine. UMP + H2O <=> Uridine + Orthophosphate (R00963, EC 3.1.3.5). Catalysed by 5'/3'-nucleotidase: BCAL1895, BCAM0366.
  UMP <=> Uracil. UMP + Diphosphate <=> Uracil + 5-Phospho-alpha-D-ribose 1-diphosphate (R00966, EC 2.4.2.9). Catalysed by uracil phosphoribosyltransferase: upp (BCAL2387); pyrimidine operon attenuation protein / uracil phosphoribosyltransferase: pyrR (BCAL3140).
  Riboflavin <=> FMN. FMN + H2O <=> Riboflavin + Orthophosphate (R00548, EC 3.1.3.102). Catalysed by FMN hydrolase / 5-amino-6-(5-phospho-D-ribitylamino)uracil phosphatase: BCAM0591.
  Thiamin diphosphate <=> Thiamin monophosphate. Thiamin diphosphate + H2O <=> Thiamin monophosphate + Orthophosphate (R00615, EC 3.6.1.-). Catalysed by ribosome biogenesis GTPase / thiamine phosphate phosphatase: BCAL2921.
